AGORA 1.03 Salmonella enterica enterica sv Typhimurium LT2: Transport, extracellular (part 1 of 2)
Organism: Salmonella enterica enterica sv Typhimurium LT2
225 reactions and 199 genes.

- (S)-propane-1,2-diol [extracellular space] ⇌ (S)-propane-1,2-diol [cytosol]. S-Propane-1,2-diol facilitated transport, no gene assigned.
- 1,5-Diaminopentane [cytosol] → 1,5-Diaminopentane [extracellular space]. 1,5-Diaminopentane (cadaverine) export, no gene assigned.
- 1,5-Diaminopentane [cytosol] + H+ [extracellular space] + L-lysinium(1+) [extracellular space] ⇌ 1,5-Diaminopentane [extracellular space] + H+ [cytosol] + L-lysinium(1+) [cytosol]. Lysine/Cadaverine antiporter, encoded by 99287.1.peg.2472.
- H+ [extracellular space] + L-lysinium(1+) [extracellular space] ⇌ H+ [cytosol] + L-lysinium(1+) [cytosol]. L-lysine reversible transport via proton symport, encoded by 99287.1.peg.2125.
- H+ [extracellular space] + L-lysinium(1+) [cytosol] → H+ [cytosol] + L-lysinium(1+) [extracellular space]. L-lysine transport out via proton antiport (cytoplasm to extracellular), encoded by 99287.1.peg.2559 or 99287.1.peg.2959.
- ATP [cytosol] + H2O [cytosol] + L-lysinium(1+) [extracellular space] → ADP [cytosol] + H+ [cytosol] + L-lysinium(1+) [cytosol] + phosphate [cytosol]. L-lysine transport via ABC system (EC 3.6.3.21), encoded by 99287.1.peg.2278.
- 3-Hydroxyphenylacetate [extracellular space] + H+ [extracellular space] ⇌ 3-Hydroxyphenylacetate [cytosol] + H+ [cytosol]. 3-Hydroxyphenylacetate transport in via proton symport reversible, no gene assigned.
- (3,4-dihydroxyphenyl)acetate [extracellular space] + H+ [extracellular space] ⇌ (3,4-dihydroxyphenyl)acetate [cytosol] + H+ [cytosol]. (3,4-dihydroxyphenyl)acetate transport in via proton symport reversible, no gene assigned.
- 4-hydroxybenzoate [extracellular space] + H+ [extracellular space] ⇌ 4-hydroxybenzoate [cytosol] + H+ [cytosol]. 4-Hydroxybenzoate transport via proton symport, no gene assigned.
- 5-Methylthioadenosine [extracellular space] ⇌ 5-Methylthioadenosine [cytosol]. Transport of 5-S-Methyl-5-Thioadenosine, no gene assigned.
- acetaldehyde [extracellular space] ⇌ acetaldehyde [cytosol]. Acetaldehyde Reversible Transport, no gene assigned.
- N-acetyl-D-glucosamine [extracellular space] + H+ [extracellular space] ⇌ N-acetyl-D-glucosamine [cytosol] + H+ [cytosol]. acgam[c] transport via proton symport, no gene assigned.
- N-acetyl-D-glucosamine [extracellular space] + Phosphoenolpyruvate [cytosol] → N-acetyl-D-glucosamine 6-phosphate(2-) [cytosol] + pyruvate [cytosol]. N-Acetyl-D-glucosamine transport via PEP:Pyr PTS, encoded by (99287.1.peg.2347 and 99287.1.peg.2348 and 99287.1.peg.658) or (99287.1.peg.2347 and 99287.1.peg.3964 and 99287.1.peg.658).
- H+ [extracellular space] + pyruvate [extracellular space] ⇌ H+ [cytosol] + pyruvate [cytosol]. Transport of Pyruvate Reversible via Proton Symport, no gene assigned.
- N-acetylneuraminate [extracellular space] + ATP [cytosol] + H2O [cytosol] → N-acetylneuraminate [cytosol] + ADP [cytosol] + H+ [cytosol] + phosphate [cytosol]. N-acetylneuraminic acid uptake via ABC transporter, no gene assigned.
- acetate [extracellular space] + H+ [extracellular space] ⇌ acetate [cytosol] + H+ [cytosol]. Acetate Reversible Transport via Proton Symport, no gene assigned.
- Adenosine [extracellular space] + H+ [extracellular space] ⇌ Adenosine [cytosol] + H+ [cytosol]. Adenosine Transport Cnt3, encoded by 99287.1.peg.2331 or 99287.1.peg.3005.
- Adenosylcobalamin [extracellular space] + ATP [cytosol] + H2O [cytosol] → Adenosylcobalamin [cytosol] + ADP [cytosol] + H+ [cytosol] + phosphate [cytosol]. Adenosylcobalamin transport via ABC system, encoded by 99287.1.peg.1297 and 99287.1.peg.1299 and 99287.1.peg.204.
- 2-Oxoglutarate [extracellular space] + H+ [extracellular space] ⇌ 2-Oxoglutarate [cytosol] + H+ [cytosol]. 2-oxoglutarate reversible transport via symport, encoded by 99287.1.peg.2568.
- L-alanyl-L-aspartate [extracellular space] + ATP [cytosol] + H2O [cytosol] → ADP [cytosol] + L-alanyl-L-aspartate [cytosol] + H+ [cytosol] + phosphate [cytosol]. L-alanyl-L-aspartate transport via ABC system, encoded by (99287.1.peg.1687 and 99287.1.peg.1688 and 99287.1.peg.1689 and 99287.1.peg.1691) or 99287.1.peg.2143 or 99287.1.peg.3508 or 99287.1.peg.3733 or 99287.1.peg.441.
- L-alanyl-L-glutamine [extracellular space] + ATP [cytosol] + H2O [cytosol] → ADP [cytosol] + L-alanyl-L-glutamine [cytosol] + H+ [cytosol] + phosphate [cytosol]. L-alanyl-L-glutamine transport via ABC system, encoded by (99287.1.peg.1687 and 99287.1.peg.1688 and 99287.1.peg.1689 and 99287.1.peg.1691) or 99287.1.peg.2143 or 99287.1.peg.3508 or 99287.1.peg.3733 or 99287.1.peg.441.
- L-alanyl-L-glutamate [extracellular space] + ATP [cytosol] + H2O [cytosol] → ADP [cytosol] + L-alanyl-L-glutamate [cytosol] + H+ [cytosol] + phosphate [cytosol]. L-alanyl-L-glutamate transport via ABC system, encoded by (99287.1.peg.1687 and 99287.1.peg.1688 and 99287.1.peg.1689 and 99287.1.peg.1691) or 99287.1.peg.2143 or 99287.1.peg.3508 or 99287.1.peg.3733 or 99287.1.peg.441.
- L-alanylglycine [extracellular space] + ATP [cytosol] + H2O [cytosol] → ADP [cytosol] + L-alanylglycine [cytosol] + H+ [cytosol] + phosphate [cytosol]. L-alanylglycine transport via ABC system, encoded by (99287.1.peg.1687 and 99287.1.peg.1688 and 99287.1.peg.1689 and 99287.1.peg.1691) or 99287.1.peg.2143 or 99287.1.peg.3508 or 99287.1.peg.3733 or 99287.1.peg.441.
- L-alanyl-L-histidine [extracellular space] + ATP [cytosol] + H2O [cytosol] → ADP [cytosol] + L-alanyl-L-histidine [cytosol] + H+ [cytosol] + phosphate [cytosol]. L-alanyl-L-histidine transport via ABC system, encoded by (99287.1.peg.1687 and 99287.1.peg.1688 and 99287.1.peg.1689 and 99287.1.peg.1691) or 99287.1.peg.2143 or 99287.1.peg.3508 or 99287.1.peg.3733 or 99287.1.peg.441.
- L-alanyl-L-leucine [extracellular space] + ATP [cytosol] + H2O [cytosol] → ADP [cytosol] + L-alanyl-L-leucine [cytosol] + H+ [cytosol] + phosphate [cytosol]. L-alanyl-L-leucine transport via ABC system, encoded by (99287.1.peg.1687 and 99287.1.peg.1688 and 99287.1.peg.1689 and 99287.1.peg.1691) or 99287.1.peg.2143 or 99287.1.peg.3508 or 99287.1.peg.3733 or 99287.1.peg.441.
- L-alanyl-L-threonine [extracellular space] + ATP [cytosol] + H2O [cytosol] → ADP [cytosol] + L-alanyl-L-threonine [cytosol] + H+ [cytosol] + phosphate [cytosol]. L-alanyl-L-threonine transport via ABC system, encoded by (99287.1.peg.1687 and 99287.1.peg.1688 and 99287.1.peg.1689 and 99287.1.peg.1691) or 99287.1.peg.2143 or 99287.1.peg.3508 or 99287.1.peg.3733 or 99287.1.peg.441.
- L-alanine [extracellular space] + H+ [extracellular space] ⇌ L-alanine [cytosol] + H+ [cytosol]. L-Alanine Reversible Transport via Proton Symport, encoded by 99287.1.peg.6.
- Allantoin [extracellular space] + H+ [extracellular space] ⇌ Allantoin [cytosol] + H+ [cytosol]. Allatoin transport in via proton symport, encoded by 99287.1.peg.507.
- L-arabinose [extracellular space] + ATP [cytosol] + H2O [cytosol] → ADP [cytosol] + L-arabinose [cytosol] + H+ [cytosol] + phosphate [cytosol]. L-arabinose transport via ABC system (EC 3.6.3.17), no gene assigned.
- L-argininium(1+) [extracellular space] + ATP [cytosol] + H2O [cytosol] → ADP [cytosol] + L-argininium(1+) [cytosol] + H+ [cytosol] + phosphate [cytosol]. L-arginine transport via ABC system (EC 3.6.3.21), encoded by 99287.1.peg.849 and 99287.1.peg.850 and 99287.1.peg.851 and 99287.1.peg.853.
- L-argininium(1+) [extracellular space] + Ornithine [cytosol] ⇌ L-argininium(1+) [cytosol] + Ornithine [extracellular space]. Y+Lat2 Utilized Transport, encoded by 99287.1.peg.1428 or 99287.1.peg.4292.
- ATP [cytosol] + H2O [cytosol] + Ornithine [extracellular space] → ADP [cytosol] + H+ [cytosol] + Ornithine [cytosol] + phosphate [cytosol]. ornithine transport via ABC system (EC 3.6.3.21), encoded by 99287.1.peg.2278.
- H+ [extracellular space] + Ornithine [extracellular space] ⇌ H+ [cytosol] + Ornithine [cytosol]. orntithine reversible transport in via proton symport, no gene assigned.
- Ornithine [cytosol] + Putrescine [extracellular space] ⇌ Ornithine [extracellular space] + Putrescine [cytosol]. putrescine/ornithine antiporter, encoded by 99287.1.peg.673.
- L-argininium(1+) [extracellular space] + H+ [extracellular space] → L-argininium(1+) [cytosol] + H+ [cytosol]. L arginine transport in via proton symport, no gene assigned.
- L-asparagine [extracellular space] + H+ [extracellular space] ⇌ L-asparagine [cytosol] + H+ [cytosol]. L-asparagine reversible transport via proton symport, no gene assigned.
- ATP [cytosol] + Biotin [extracellular space] + H2O [cytosol] → ADP [cytosol] + Biotin [cytosol] + H+ [cytosol] + phosphate [cytosol]. Biotin transport via ABC system, no gene assigned.
- butyrate [extracellular space] + H+ [extracellular space] → butyrate [cytosol] + H+ [cytosol]. Butyrate transport via proton symport, no gene assigned.
- calcium(2+) [extracellular space] + H+ [cytosol] → calcium(2+) [cytosol] + H+ [extracellular space]. Calcium transport via proton antiport, irreversible, encoded by 99287.1.peg.1712.
- ATP [cytosol] + Cob(I)alamin [extracellular space] + H2O [cytosol] → ADP [cytosol] + Cob(I)alamin [cytosol] + H+ [cytosol] + phosphate [cytosol]. Cob(1)alamin transport via ABC system (EC 3.6.3.33), encoded by 99287.1.peg.1297 and 99287.1.peg.1299 and 99287.1.peg.204 and 99287.1.peg.3982.
- ATP [cytosol] + Cob(II)alamin [extracellular space] + H2O [cytosol] → ADP [cytosol] + Cob(II)alamin [cytosol] + H+ [cytosol] + phosphate [cytosol]. Cob(II)alamin transport via ABC system, encoded by 99287.1.peg.1297 and 99287.1.peg.1299 and 99287.1.peg.204.
- ATP [cytosol] + Cadmium [cytosol] + H2O [cytosol] → ADP [cytosol] + Cadmium [extracellular space] + H+ [cytosol] + phosphate [cytosol]. cadmium transport out via ABC system (EC 3.6.3.3, 3.6.3.46), encoded by 99287.1.peg.339 or 99287.1.peg.3453 or 99287.1.peg.483.
- ATP [cytosol] + L-cysteinylglycine [extracellular space] + H2O [cytosol] → ADP [cytosol] + L-cysteinylglycine [cytosol] + H+ [cytosol] + phosphate [cytosol]. L-cysteinylglycine transport via ABC system, encoded by (99287.1.peg.1687 and 99287.1.peg.1688 and 99287.1.peg.1689 and 99287.1.peg.1691) or 99287.1.peg.2143 or 99287.1.peg.3508 or 99287.1.peg.3733 or 99287.1.peg.441.
- Citrate [extracellular space] + H+ [extracellular space] → Citrate [cytosol] + H+ [cytosol]. citrate transport in via proton symport, no gene assigned.
- Citrate [extracellular space] + Succinate [cytosol] ⇌ Citrate [cytosol] + Succinate [extracellular space]. Citrate transport via succinate antiport, encoded by 99287.1.peg.598.
- Succinate [cytosol] ⇌ Succinate [extracellular space]. Succinate transport via diffusion, no gene assigned.
- 2 H+ [extracellular space] + Succinate [extracellular space] → 2 H+ [cytosol] + Succinate [cytosol]. succinate transport via proton symport (2 H), encoded by 99287.1.peg.3491.
- 3 H+ [extracellular space] + Succinate [extracellular space] → 3 H+ [cytosol] + Succinate [cytosol]. Succintate transport via proton symport (3 H), encoded by 99287.1.peg.4139 and 99287.1.peg.4162.
- CO2 [extracellular space] ⇌ CO2 [cytosol]. CO2 Transporter via Diffusion, no gene assigned.
- Co2+ [cytosol] ⇌ Co2+ [extracellular space]. cobalt transport in/out via permease (no H+), encoded by 99287.1.peg.3811.
- ATP [cytosol] + L-Carnitine [extracellular space] + H2O [cytosol] → ADP [cytosol] + L-Carnitine [cytosol] + H+ [cytosol] + phosphate [cytosol]. L-carnitine transport via ABC system, no gene assigned.
- L-Carnitine [extracellular space] + gamma-butyrobetaine [cytosol] ⇌ L-Carnitine [cytosol] + gamma-butyrobetaine [extracellular space]. Carnitine/butyrobetaine antiporter, encoded by 99287.1.peg.74.
- cytosine [extracellular space] + H+ [extracellular space] → cytosine [cytosol] + H+ [cytosol]. cytosine transport in via proton symport, encoded by 99287.1.peg.3219.
- crotonobetaine [cytosol] → crotonobetaine [extracellular space]. Crotonobetaine transport, no gene assigned.
- L-cysteine [extracellular space] + H+ [extracellular space] ⇌ L-cysteine [cytosol] + H+ [cytosol]. L-cysteine reversible transport via proton symport, no gene assigned.
- Cytidine [extracellular space] + H+ [extracellular space] ⇌ Cytidine [cytosol] + H+ [cytosol]. Cytidine Transport in via Proton Symport, Reversible, encoded by 99287.1.peg.2331 or 99287.1.peg.3005.
- 2-deoxyadenosine [extracellular space] + H+ [extracellular space] ⇌ 2-deoxyadenosine [cytosol] + H+ [cytosol]. deoxyadenosine transport in via proton symport reversible, encoded by 99287.1.peg.2331 and 99287.1.peg.3005.
- D-alanine [extracellular space] + H+ [extracellular space] ⇌ D-alanine [cytosol] + H+ [cytosol]. D-Alanine Transport via Proton Symport, encoded by 99287.1.peg.4232 or 99287.1.peg.4232.
- Deoxycytidine [extracellular space] + H+ [extracellular space] ⇌ Deoxycytidine [cytosol] + H+ [cytosol]. deoxycytidine transport in via proton symport reversible, encoded by 99287.1.peg.2331 or 99287.1.peg.3005.
- laurate [extracellular space] ⇌ laurate [cytosol]. Fatty acid (dodecanoate) transport via facilitated irreversible diffusion, no gene assigned.
- 2-Dehydro-3-deoxy-D-gluconate [extracellular space] + H+ [extracellular space] ⇌ 2-Dehydro-3-deoxy-D-gluconate [cytosol] + H+ [cytosol]. 2-dehydro-3-deoxy-D-gluconate transport via proton symport, reversible, encoded by 99287.1.peg.159 or 99287.1.peg.631.
- Deoxyguanosine [extracellular space] + H+ [extracellular space] → Deoxyguanosine [cytosol] + H+ [cytosol]. deoxyguanosine transport in via proton symport, encoded by 99287.1.peg.2331 or 99287.1.peg.3005.
- Deoxyinosine [extracellular space] + H+ [extracellular space] → Deoxyinosine [cytosol] + H+ [cytosol]. deoxyinosine transport in via proton symport, encoded by 99287.1.peg.2331 or 99287.1.peg.3005.
- ATP [cytosol] + 2-deoxy-D-ribose [extracellular space] + H2O [cytosol] → ADP [cytosol] + 2-deoxy-D-ribose [cytosol] + H+ [cytosol] + phosphate [cytosol]. Deoxyribose transport via ABC system, encoded by 99287.1.peg.3754 and 99287.1.peg.3755 and 99287.1.peg.3756 and 99287.1.peg.3757.
- H+ [extracellular space] + D-serine [extracellular space] ⇌ H+ [cytosol] + D-serine [cytosol]. d_Serine transport via proton symport, encoded by 99287.1.peg.4232.
- Deoxyuridine [extracellular space] + H+ [extracellular space] → Deoxyuridine [cytosol] + H+ [cytosol]. deoxyuridine transport in via proton symport, encoded by 99287.1.peg.2331 or 99287.1.peg.3005.
- H+ [extracellular space] + (R)-lactate [extracellular space] ⇌ H+ [cytosol] + (R)-lactate [cytosol]. D-Lactate Transport via Proton Symport, no gene assigned.
- etha [extracellular space] + H+ [extracellular space] → Ethanolamine [cytosol] + H+ [cytosol]. Ethanolamine transport in via proton symport, encoded by 99287.1.peg.2376.
- ethanol [extracellular space] ⇌ ethanol [cytosol]. Ethanol Reversible Transport, no gene assigned.
- L-Fucose 1-phosphate [extracellular space] + 2 phosphate [cytosol] ⇌ L-Fucose 1-phosphate [cytosol] + 2 phosphate [extracellular space]. Fucose 1-phosphate transport via phosphate antiport, encoded by 99287.1.peg.3661.
- ATP [cytosol] + Fe2+ [extracellular space] + H2O [cytosol] → ADP [cytosol] + Fe2+ [cytosol] + H+ [cytosol] + phosphate [cytosol]. iron (II) transport via ABC system, encoded by 99287.1.peg.3386.
- ATP [cytosol] + Fe3+ [extracellular space] + H2O [cytosol] → ADP [cytosol] + Fe3+ [cytosol] + H+ [cytosol] + phosphate [cytosol]. iron (III) transport via ABC system (EC 3.6.3.30), no gene assigned.
- ATP [cytosol] + Ferrichrome [extracellular space] + H2O [cytosol] → ADP [cytosol] + Ferrichrome [cytosol] + H+ [cytosol] + phosphate [cytosol]. Ferrichrome transport via ABC module, encoded by 99287.1.peg.190 and 99287.1.peg.191 and 99287.1.peg.192.
- Folate [extracellular space] + H+ [extracellular space] ⇌ Folate [cytosol] + H+ [cytosol]. Folate transport via proton simport, no gene assigned.
- Formate [extracellular space] + H+ [extracellular space] ⇌ Formate [cytosol] + H+ [cytosol]. formate transport in via proton symport, no gene assigned.
- D-Fructose [extracellular space] + Phosphoenolpyruvate [cytosol] → D-Fructose 1-phosphate [cytosol] + pyruvate [cytosol]. D-fructose transport via PEP:Pyr PTS, encoded by (99287.1.peg.2129 and 99287.1.peg.2131 and 99287.1.peg.2347 and 99287.1.peg.2348) or (99287.1.peg.2129 and 99287.1.peg.2131 and 99287.1.peg.2347 and 99287.1.peg.2348 and 99287.1.peg.3731 and 99287.1.peg.3964) or (99287.1.peg.2131 and 99287.1.peg.2347 and 99287.1.peg.3731 and 99287.1.peg.3964).
- 2 L-fucose [extracellular space] + H+ [extracellular space] ⇌ 2 L-fucose [cytosol] + H+ [cytosol]. L-fucose transport via proton symport (2 per proton), no gene assigned.
- D-Glucose 6-phosphate [extracellular space] + 2 phosphate [cytosol] ⇌ D-Glucose 6-phosphate [cytosol] + 2 phosphate [extracellular space]. Glucose-6-phosphate transport via phosphate antiport, encoded by 99287.1.peg.3661.
- D-Galactarate [extracellular space] + H+ [extracellular space] ⇌ D-Galactarate [cytosol] + H+ [cytosol]. galactarate transport in via proton symport, encoded by 99287.1.peg.2859.
- D-Galactonate [extracellular space] + H+ [extracellular space] ⇌ D-Galactonate [cytosol] + H+ [cytosol]. D-galactonate transport via proton symport, reversible, encoded by 99287.1.peg.3701.
- galactitol [extracellular space] + Phosphoenolpyruvate [cytosol] → Galactitol 1-phosphate [cytosol] + pyruvate [cytosol]. Galactitol transport via PEP:Pyr PTS, encoded by (99287.1.peg.2347 and 99287.1.peg.2348 and 99287.1.peg.3147 and 99287.1.peg.3148 and 99287.1.peg.3149) or (99287.1.peg.2347 and 99287.1.peg.3147 and 99287.1.peg.3148 and 99287.1.peg.3149 and 99287.1.peg.3964).
- D-Galacturonate [cytosol] + H+ [cytosol] ⇌ D-Galacturonate [extracellular space] + H+ [extracellular space]. galacturonate transport in via proton symport, encoded by 99287.1.peg.3025.
- ATP [cytosol] + D-Galactose [extracellular space] + H2O [cytosol] → ADP [cytosol] + D-Galactose [cytosol] + H+ [cytosol] + phosphate [cytosol]. D-galactose transport via ABC system (EC 3.6.3.17), encoded by 99287.1.peg.2113 and 99287.1.peg.2114 and 99287.1.peg.2115.
- D-Galactose [extracellular space] + 2 H+ [extracellular space] ⇌ D-Galactose [cytosol] + 2 H+ [cytosol]. D-Galactose Transport via Proton Symport, encoded by 99287.1.peg.2983 or 99287.1.peg.3666.
- D-Glucosamine [extracellular space] + H+ [extracellular space] ⇌ D-Glucosamine [cytosol] + H+ [cytosol]. glucosamine transport (proton symport), no gene assigned.
- gamma-butyrobetaine [cytosol] → gamma-butyrobetaine [extracellular space]. gamma-butyrobetaine transport, no gene assigned.
- glycolaldehyde [extracellular space] ⇌ glycolaldehyde [cytosol]. Glycoaldehydye reversible transport, no gene assigned.
- D-gluconate [extracellular space] + H+ [extracellular space] ⇌ D-gluconate [cytosol] + H+ [cytosol]. D-gluconate transport via proton symport, reversible, encoded by 99287.1.peg.3392 or 99287.1.peg.4310.
- D-glucarate(2-) [extracellular space] + H+ [extracellular space] ⇌ D-glucarate(2-) [cytosol] + H+ [cytosol]. glucarate transport in via proton symport, encoded by 99287.1.peg.2859.
- D-glucuronate [extracellular space] + H+ [extracellular space] ⇌ D-glucuronate [cytosol] + H+ [cytosol]. glucuronate transport in via proton symport, encoded by 99287.1.peg.3025.
- ATP [cytosol] + D-glucose [extracellular space] + H2O [cytosol] → ADP [cytosol] + D-glucose [cytosol] + H+ [cytosol] + phosphate [cytosol]. D-glucose transport via ABC system (EC 3.6.3.17), no gene assigned.
- D-glucose [extracellular space] + Phosphoenolpyruvate [cytosol] → D-Glucose 6-phosphate [cytosol] + pyruvate [cytosol]. D-glucose transport via PEP:Pyr PTS, encoded by (99287.1.peg.1164 and 99287.1.peg.2347 and 99287.1.peg.2348 and 99287.1.peg.2349) or (99287.1.peg.1164 and 99287.1.peg.2347 and 99287.1.peg.2349 and 99287.1.peg.2664 and 99287.1.peg.3964) or (99287.1.peg.1164 and 99287.1.peg.2347 and 99287.1.peg.2349 and 99287.1.peg.3964) or (99287.1.peg.2347 and 99287.1.peg.2348 and 99287.1.peg.2349 and 99287.1.peg.2664).
- D-glucose [extracellular space] + H+ [extracellular space] → D-glucose [cytosol] + H+ [cytosol]. D-glucose transport in via proton symport, encoded by 99287.1.peg.3666.
- ATP [cytosol] + L-glutamine [extracellular space] + H2O [cytosol] → ADP [cytosol] + L-glutamine [cytosol] + H+ [cytosol] + phosphate [cytosol]. L-glutamine transport via ABC system (EC 3.6.3.21), encoded by 99287.1.peg.792 and 99287.1.peg.793 and 99287.1.peg.794.
- ATP [cytosol] + L-glutamate(1-) [extracellular space] + H2O [cytosol] → ADP [cytosol] + L-glutamate(1-) [cytosol] + H+ [cytosol] + phosphate [cytosol]. L-glutamate transport via ABC system (EC 3.6.3.21), encoded by 99287.1.peg.642 and 99287.1.peg.643 and 99287.1.peg.644 and 99287.1.peg.645.
- L-glutamate(1-) [extracellular space] + H+ [extracellular space] ⇌ L-glutamate(1-) [cytosol] + H+ [cytosol]. L-glutamate transport via proton symport, reversible, encoded by 99287.1.peg.4121.
- ATP [cytosol] + Glycyl-L-asparagine [extracellular space] + H2O [cytosol] → ADP [cytosol] + Glycyl-L-asparagine [cytosol] + H+ [cytosol] + phosphate [cytosol]. Glycyl-L-asparagine transport via ABC system, encoded by (99287.1.peg.1687 and 99287.1.peg.1688 and 99287.1.peg.1689 and 99287.1.peg.1691) or 99287.1.peg.2143 or 99287.1.peg.3508 or 99287.1.peg.3733 or 99287.1.peg.441.
- ATP [cytosol] + Glycyl-L-aspartate [extracellular space] + H2O [cytosol] → ADP [cytosol] + Glycyl-L-aspartate [cytosol] + H+ [cytosol] + phosphate [cytosol]. Glycyl-L-aspartate transport via ABC system, encoded by (99287.1.peg.1687 and 99287.1.peg.1688 and 99287.1.peg.1689 and 99287.1.peg.1691) or 99287.1.peg.2143 or 99287.1.peg.3508 or 99287.1.peg.3733 or 99287.1.peg.441.
- ATP [cytosol] + glycine betaine [extracellular space] + H2O [cytosol] → ADP [cytosol] + glycine betaine [cytosol] + H+ [cytosol] + phosphate [cytosol]. Glycine betaine transport via ABC system, encoded by 99287.1.peg.2712 and 99287.1.peg.2714.
- ATP [cytosol] + Glycerol 3-phosphate [extracellular space] + H2O [cytosol] → ADP [cytosol] + Glycerol 3-phosphate [cytosol] + H+ [cytosol] + phosphate [cytosol]. sn-Glycerol 3-phosphate transport via ABC system (EC 3.6.3.20), encoded by 99287.1.peg.3434.
- Glycerol 3-phosphate [extracellular space] + H+ [extracellular space] ⇌ Glycerol 3-phosphate [cytosol] + H+ [cytosol]. glycerol-3-phosphate transport in via proton symport, encoded by 99287.1.peg.2206.
- ATP [cytosol] + Gly-Cys [extracellular space] + H2O [cytosol] → ADP [cytosol] + Gly-Cys [cytosol] + H+ [cytosol] + phosphate [cytosol]. Gly-Cys ABC transporter, encoded by (99287.1.peg.1687 and 99287.1.peg.1688 and 99287.1.peg.1689 and 99287.1.peg.1691) or 99287.1.peg.2143 or 99287.1.peg.3508 or 99287.1.peg.3733 or 99287.1.peg.441.
- Glycerol [cytosol] ⇌ Glycerol [extracellular space]. Glycerol Transport via Channel, encoded by 99287.1.peg.3941.
- ATP [cytosol] + Glycyl-L-glutamine [extracellular space] + H2O [cytosol] → ADP [cytosol] + Glycyl-L-glutamine [cytosol] + H+ [cytosol] + phosphate [cytosol]. Glycyl-L-glutamine transport via ABC system, encoded by (99287.1.peg.1687 and 99287.1.peg.1688 and 99287.1.peg.1689 and 99287.1.peg.1691) or 99287.1.peg.2143 or 99287.1.peg.3508 or 99287.1.peg.3733 or 99287.1.peg.441.
- ATP [cytosol] + Glycyl-L-glutamate [extracellular space] + H2O [cytosol] → ADP [cytosol] + Glycyl-L-glutamate [cytosol] + H+ [cytosol] + phosphate [cytosol]. Glycyl-L-glutamate transport via ABC system, encoded by (99287.1.peg.1687 and 99287.1.peg.1688 and 99287.1.peg.1689 and 99287.1.peg.1691) or 99287.1.peg.2143 or 99287.1.peg.3508 or 99287.1.peg.3733 or 99287.1.peg.441.
- Glycylleucine [extracellular space] + H+ [extracellular space] → Glycylleucine [cytosol] + H+ [cytosol]. Transport of Glycylleucine by the Apical Pept1 Amino Acid Transporters, encoded by (99287.1.peg.1687 and 99287.1.peg.1688 and 99287.1.peg.1689 and 99287.1.peg.1691) or 99287.1.peg.2143 or 99287.1.peg.3508 or 99287.1.peg.3733 or 99287.1.peg.441.
- ATP [cytosol] + Glycyl-L-methionine [extracellular space] + H2O [cytosol] → ADP [cytosol] + Glycyl-L-methionine [cytosol] + H+ [cytosol] + phosphate [cytosol]. Glycyl-L-methionine transport via ABC system, encoded by (99287.1.peg.1687 and 99287.1.peg.1688 and 99287.1.peg.1689 and 99287.1.peg.1691) or 99287.1.peg.2143 or 99287.1.peg.3508 or 99287.1.peg.3733 or 99287.1.peg.441.
- ATP [cytosol] + Glycylphenylalanine [extracellular space] + H2O [cytosol] → ADP [cytosol] + Glycylphenylalanine [cytosol] + H+ [cytosol] + phosphate [cytosol]. Glycyl-L-phenylalanine transport via ABC system, encoded by (99287.1.peg.1687 and 99287.1.peg.1688 and 99287.1.peg.1689 and 99287.1.peg.1691) or 99287.1.peg.2143 or 99287.1.peg.3508 or 99287.1.peg.3733 or 99287.1.peg.441.